450.90 (emmamglass/PATHGENN): Thiamine metabolism
Organism: Legionella longbeachae
10 reactions and 11 genes.
The model file names no subsystems; reactions are grouped by the subsystem or pathway that their identifiers have in BiGG, VMH, KEGG or MetaCyc, so a group may be only a fragment of its pathway.
The model names genes by KEGG entries, such as llo:LLO_0921. These are probably homologs, not this organism's own genes.

reaction | equation | compartment | EC | gene rule | PMID
glycine oxidase | Glycine -> Iminoglycine + 2 H+ | cytosol | 1.4.3.19 | llo:LLO_0921 | -
Hydroxyethylthiazole Kinase | 4-Methyl-5--2-hydroxyethyl-thiazole + ATP <-> 4-Methyl-5--2-phosphoethyl-thiazole + ADP + H+ | cytosol | 2.7.1.50 | llo:LLO_1024 | -
Tmp-Ppase | H+ + 4-Methyl-5--2-phosphoethyl-thiazole + 4-Amino-2-methyl-5-diphosphomethylpyrimidine <-> Thiamine phosphate + PPi | cytosol | 2.5.1.3 | llo:LLO_0924 | -
Rxnqt-4191.D | H2O + Thiamine phosphate -> Thiamin + Phosphate + H+ | cytosol | 3.1.3.-, 3.1.3.100, 3.1.3.2 | llm:llmg_1854 or psuu:Psuf_007680 or llo:LLO_0309 | -
Thiamine Pyrophosphokinase | ATP + Thiamin <-> AMP + TPP + H+ | cytosol | 2.7.6.2 | llo:LLO_3112 | -
Thiamin Diphosphate Phosphohydrolase | H2O + TPP <-> Phosphate + H+ + Thiamine phosphate | cytosol | 3.6.1.15 | psuu:Psuf_007680 or llo:LLO_0309 | -
ATP:thiamin-phosphate phosphotransferase | ATP + Thiamine phosphate -> ADP + TPP | cytosol | 2.7.4.16 | mpy:Mpsy_2213 or llo:LLO_0827 | -
ATP:thiamine phosphotransferase | ADP + Thiamine phosphate -> ATP + Thiamin | cytosol | 2.7.1.89 | mict:FIU95_11690 | -
Hydroxymethylpyrimidine Kinase (Phosphorylating) | Toxopyrimidine + ATP <-> ADP + H+ + 4-Amino-5-phosphomethyl-2-methylpyrimidine | cytosol | 2.7.1.49 | llo:LLO_0924 or llo:LLO_2038 | -
Hydroxymethylpyrimidine Phosphokinase | 4-Amino-5-phosphomethyl-2-methylpyrimidine + ATP <-> 4-Amino-2-methyl-5-diphosphomethylpyrimidine + ADP | cytosol | 2.7.4.7 | llo:LLO_0924 or llo:LLO_2038 | -